Pyrimidine metabolism in Bacillus anthracis str. Ames
Subsystem of Path2Models BMID000000140675, a genome-scale metabolic model of Bacillus anthracis str. Ames. It holds 69 reactions and 58 genes.
The model assigns no subsystems; reactions are grouped by the KEGG pathway of their KEGG reaction, so a group may be only a fragment of its pathway. Arrows are two-way because the pipeline did not curate directions.

1. ATP:UMP phosphotransferase, EC 2.7.4.14, 2.7.4.22, 2.7.4.25, 2.7.4.4
   UDP + ADP ⇌ ATP + UMP(2-)  (intracellular)
   Genes: BA_1797 or BA_3963 or BA_1518

2. UMP:diphosphate phospho-alpha-D-ribosyltransferase, EC 2.4.2.9
   uracil + 5-phosphoribosyl diphosphate ⇌ diphosphate(3-) + UMP(2-)  (intracellular)
   Genes: BA_4030 or BA_5557

3. Orotidine-5'-phosphate:diphosphate phospho-alpha-D-ribosyl-transferase, EC 2.4.2.10
   orotate + 5-phosphoribosyl diphosphate ⇌ diphosphate(3-) + orotidine 5'-phosphate(3-)  (intracellular)
   Genes: BA_4021

4. orotidine-5'-phosphate carboxy-lyase (UMP-forming), EC 4.1.1.23
   H(+) + orotidine 5'-phosphate(3-) ⇌ CO(2) + UMP(2-)  (intracellular)
   Genes: BA_4022

5. ATP:uridine 5'-phosphotransferase, EC 2.7.1.48
   H(+) + ADP + UMP(2-) ⇌ uridine + ATP  (intracellular)
   Genes: BA_3009 or BA_3070 or BA_4608

6. UTP:uridine 5'-phosphotransferase, EC 2.7.1.48
   2 H(+) + UDP + UMP(2-) ⇌ UTP (3-) + uridine  (intracellular)
   Genes: BA_3009 or BA_3070 or BA_4608

7. GTP:uridine 5'-phosphotransferase, EC 2.7.1.48
   H(+) + uridine + GTP ⇌ H(+) + GDP(2-) + UMP(2-)  (intracellular)
   Genes: BA_3009 or BA_3070 or BA_4608

8. GTP:cytidine 5'-phosphotransferase, EC 2.7.1.-, 2.7.1.48
   H(+) + cytidine + GTP ⇌ H(+) + GDP(2-) + CMP  (intracellular)
   Genes: BA_3009 or BA_3070 or BA_4608

9. ITP:uridine 5'-phosphotransferase, EC 2.7.1.48
   2 H(+) + UMP(2-) + IDP ⇌ uridine + ITP(3-)  (intracellular)
   Genes: BA_3009 or BA_3070 or BA_4608

10. ITP:cytidine 5'-phosphotransferase, EC 2.7.1.48
   2 H(+) + CMP + IDP ⇌ cytidine + ITP(3-)  (intracellular)
   Genes: BA_3009 or BA_3070 or BA_4608

11. ATP:cytidine 5'-phosphotransferase, EC 2.7.1.-, 2.7.1.48, 2.7.1.76
   H(+) + CMP + ADP ⇌ ATP + cytidine  (intracellular)
   Genes: BA_3009 or BA_3070 or BA_4608

12. UTP:cytidine 5'-phosphotransferase, EC 2.7.1.48
   2 H(+) + UDP + CMP ⇌ UTP (3-) + cytidine  (intracellular)
   Genes: BA_3009 or BA_3070 or BA_4608

13. dATP:cytidine 5'-phosphotransferase, EC 2.7.1.48
   H(+) + CMP + dADP ⇌ dATP + cytidine  (intracellular)
   Genes: BA_3009 or BA_3070 or BA_4608

14. dGTP:cytidine 5'-phosphotransferase, EC 2.7.1.48
   2 H(+) + CMP + dGDP ⇌ cytidine + dGTP(3-)  (intracellular)
   Genes: BA_3009 or BA_3070 or BA_4608

15. dTTP:cytidine 5'-phosphotransferase, EC 2.7.1.48
   2 H(+) + dTDP + CMP ⇌ cytidine + dTTP(3-)  (intracellular)
   Genes: BA_3009 or BA_3070 or BA_4608

16. dCTP:cytidine 5'-phosphotransferase, EC 2.7.1.48
   2 H(+) + CMP + dCDP ⇌ cytidine + dCTP(3-)  (intracellular)
   Genes: BA_3009 or BA_3070 or BA_4608

17. dUTP:cytidine 5'-phosphotransferase, EC 2.7.1.48
   2 H(+) + CMP + dUDP ⇌ cytidine + dUTP(3-)  (intracellular)
   Genes: BA_3009 or BA_3070 or BA_4608

18. Cytidine-5'-monophosphate phosphohydrolase, EC 3.1.3.1, 3.1.3.2, 3.1.3.5
   H2O + CMP ⇌ cytidine + phosphate  (intracellular)
   Genes: BA_3162 or BA_4322

19. Cytidine aminohydrolase, EC 3.5.4.5
   H(+) + H2O + cytidine ⇌ NH4(+) + uridine  (intracellular)
   Genes: BA_1895 or BA_2855 or BA_3696 or BA_4525

20. UTP:ammonia ligase (ADP-forming), EC 6.3.4.2
   2 H(+) + CTP(3-) + ADP + phosphate ⇌ UTP (3-) + NH4(+) + ATP  (intracellular)
   Genes: BA_5583

21. dCMP aminohydrolase, EC 3.5.4.12, 3.5.4.14
   H(+) + H2O + dCMP(2-) ⇌ NH4(+) + dUMP  (intracellular)
   Genes: BA_4552

22. dUTP nucleotidohydrolase, EC 3.6.1.19, 3.6.1.23
   H2O + dUTP(3-) ⇌ H(+) + diphosphate(3-) + dUMP  (intracellular)
   Genes: BA_4112 or BA_4714

23. ATP:dUMP phosphotransferase, EC 2.7.4.14, 2.7.4.22, 2.7.4.25, 2.7.4.4, 2.7.4.9, 2.7.4.-
   dUDP + ADP ⇌ dUMP + ATP  (intracellular)
   Genes: BA_0027

24. ATP:deoxyuridine 5'-phosphotransferase, EC 2.7.1.21, 2.7.1.76
   H(+) + dUMP + ADP ⇌ ATP + 2'-deoxyuridine  (intracellular)
   Genes: BA_5573

25. Deoxycytidine aminohydrolase, EC 3.5.4.14, 3.5.4.5
   H(+) + H2O + 2'-deoxycytidine ⇌ NH4(+) + 2'-deoxyuridine  (intracellular)
   Genes: BA_1895 or BA_2855 or BA_3696 or BA_4525

26. deoxyuridine:orthophosphate 2-deoxy-D-ribosyltransferase, EC 2.4.2.1, 2.4.2.2, 2.4.2.23, 2.4.2.4
   2'-deoxyuridine + phosphate ⇌ uracil + 2-deoxy-alpha-D-ribose 1-phosphate(2-)  (intracellular)
   Genes: BA_1483 or BA_4308

27. 5,10-Methylenetetrahydrofolate:dUMP C-methyltransferase, EC 2.1.1.45
   (6R)-5,10-methylenetetrahydrofolate + dUMP ⇌ dTMP + dihydrofolate(2-)  (intracellular)
   Genes: BA_2236

28. ATP:dTMP phosphotransferase, EC 2.7.4.12, 2.7.4.9
   dTDP + ADP ⇌ dTMP + ATP  (intracellular)
   Genes: BA_0027

29. Thymidylate 5'-phosphohydrolase, EC 3.1.3.35, 3.1.3.5
   H2O + dTMP ⇌ thymidine + phosphate  (intracellular)
   Genes: BA_3162 or BA_4322

30. ATP:thymidine 5'-phosphotransferase, EC 2.7.1.21
   H(+) + dTMP + ADP ⇌ ATP + thymidine  (intracellular)
   Genes: BA_5573

31. UTP:RNA uridylyltransferase, EC 2.7.7.48, 2.7.7.52, 2.7.7.6
   diphosphate(3-) + A 3'-phosphopolynucleotide ⇌ UTP (3-) + A 3'-phosphopolynucleotide  (intracellular)
   Genes: BA_0102 or BA_0103 or BA_0137 or BA_4008 or BA_5584

32. polyribonucleotide:phosphate uridylyltransferase, EC 2.7.7.8
   UDP + A 3'-phosphopolynucleotide ⇌ A 3'-phosphopolynucleotide + phosphate  (intracellular)
   Genes: BA_3944

33. CTP:RNA cytidylyltransferase (DNA-directed), EC 2.7.7.48, 2.7.7.6
   A 3'-phosphopolynucleotide + CTP(3-) ⇌ diphosphate(3-) + A 3'-phosphopolynucleotide  (intracellular)
   Genes: BA_0102 or BA_0103 or BA_0137 or BA_4008 or BA_5584

34. polyribonucleotide:phosphate cytidylyltransferase, EC 2.7.7.8
   CDP + A 3'-phosphopolynucleotide ⇌ A 3'-phosphopolynucleotide + phosphate  (intracellular)
   Genes: BA_3944

35. Deoxycytidine triphosphate:DNA deoxynucleotidyltransferase (DNA-directed), EC 2.7.7.7
   diphosphate(3-) + DNA ⇌ dCTP(3-) + DNA  (intracellular)
   Genes: BA_0002 or BA_0019 or BA_0028 or BA_2684 or BA_3672 or BA_3955 or BA_4548 or BA_4831 or BA_4849

36. dCTP:uridine 5'-phosphotransferase, EC 2.7.1.48
   2 H(+) + dCDP + UMP(2-) ⇌ uridine + dCTP(3-)  (intracellular)
   Genes: BA_3009 or BA_3070 or BA_4608

37. 2'-Deoxyuridine 5'-triphosphate:oxydized-thioredoxin 2'-oxidoreductase, EC 1.17.4.2
   thioredoxin + CTP(3-) ⇌ thioredoxin disulfide + H2O + dCTP(3-)  (intracellular)
   Genes: BA_3663

38. ATP:dCDP phosphotransferase, EC 2.7.4.6
   H(+) + ATP + dCDP ⇌ dCTP(3-) + ADP  (intracellular)
   Genes: BA_1536

39. 2'-Deoxyuridine 5'-diphosphate:oxidized-thioredoxin 2'-oxidoreductase, EC 1.17.4.1
   thioredoxin + UDP ⇌ thioredoxin disulfide + H2O + dUDP  (intracellular)
   Genes: BA_1371 or BA_1372

40. dUTP:uridine 5'-phosphotransferase, EC 2.7.1.48
   2 H(+) + dUDP + UMP(2-) ⇌ uridine + dUTP(3-)  (intracellular)
   Genes: BA_3009 or BA_3070 or BA_4608

41. 2'-Deoxyuridine 5'-triphosphate:oxydized-thioredoxin 2'-oxidoreductase, EC 1.17.4.2
   thioredoxin disulfide + H2O + dUTP(3-) ⇌ UTP (3-) + thioredoxin  (intracellular)
   Genes: BA_3663

42. NADPH:oxidized-thioredoxin oxidoreductase, EC 1.6.4.5, 1.8.1.9
   H(+) + thioredoxin disulfide + NADPH ⇌ thioredoxin + NADP(+)  (intracellular)
   Genes: BA_0352 or BA_1515 or BA_5160 or BA_5387

43. 2'-Deoxycytidine diphosphate:oxidized-thioredoxin 2'-oxidoreductase, EC 1.17.4.1
   thioredoxin + CDP ⇌ thioredoxin disulfide + H2O + dCDP  (intracellular)
   Genes: BA_1371 or BA_1372

44. ATP:dCMP phosphotransferase, EC 2.7.4.14, 2.7.4.25, 2.7.4.-
   dCDP + ADP ⇌ dCMP(2-) + ATP  (intracellular)
   Genes: BA_1518

45. ATP:deoxycitidine 5'-phosphotransferase, EC 2.7.1.145, 2.7.1.21, 2.7.1.74, 2.7.1.76
   H(+) + dCMP(2-) + ADP ⇌ ATP + 2'-deoxycytidine  (intracellular)
   Genes: BA_0014

46. 2'-Deoxycytidine 5'-monophosphate phosphohydrolase, EC 3.1.3.-, 3.1.3.5
   H2O + dCMP(2-) ⇌ 2'-deoxycytidine + phosphate  (intracellular)
   Genes: BA_3162 or BA_4322

47. dCDP nucleotidohydrolase, EC 3.6.1.12, 3.6.1.15, 3.6.1.19, 3.6.1.6, 3.6.1.9
   H2O + dCDP ⇌ H(+) + dCMP(2-) + phosphate  (intracellular)
   Genes: BA_1518

48. ATP:UDP phosphotransferase, EC 2.7.4.6
   H(+) + UDP + ATP ⇌ UTP (3-) + ADP  (intracellular)
   Genes: BA_1536

49. UTP:L-glutamine amido-ligase (ADP-forming), EC 6.3.4.2
   2 H(+) + CTP(3-) + ADP + L-glutamate + phosphate ⇌ UTP (3-) + H2O + ATP + L-glutamine zwitterion  (intracellular)
   Genes: BA_5583

50. hydrogen-carbonate:L-glutamine amido-ligase (ADP-forming, carbamate-phosphorylating), EC 6.3.5.5
   H2O + 2 ATP + L-glutamine zwitterion + bicarbonate ⇌ 2 H(+) + carbamoyl phosphate(2-) + 2 ADP + L-glutamate + phosphate  (intracellular)
   Genes: BA_4025 or BA_4026

51. carbamoyl-phosphate:L-aspartate carbamoyltransferase, EC 2.1.3.2
   H(+) + N-carbamoyl-L-aspartate(2-) + phosphate ⇌ carbamoyl phosphate(2-) + L-aspartate(1-)  (intracellular)
   Genes: BA_4028

52. Uridine triphosphate pyrophosphohydrolase, EC 3.1.3.31, 3.1.4.1, 3.6.1.19, 3.6.1.23, 3.6.1.8, 3.6.1.9
   H(+) + diphosphate(3-) + UMP(2-) ⇌ UTP (3-) + H2O  (intracellular)
   Genes: BA_4714

53. ATP:dUDP phosphotransferase, EC 2.7.4.6
   H(+) + ATP + dUDP ⇌ dUTP(3-) + ADP  (intracellular)
   Genes: BA_1536

54. dATP:uridine 5'-phosphotransferase, EC 2.7.1.48
   H(+) + dADP + UMP(2-) ⇌ dATP + uridine  (intracellular)
   Genes: BA_3009 or BA_3070 or BA_4608

55. dGTP:uridine 5'-phosphotransferase, EC 2.7.1.48
   2 H(+) + dGDP + UMP(2-) ⇌ uridine + dGTP(3-)  (intracellular)
   Genes: BA_3009 or BA_3070 or BA_4608

56. dTTP:uridine 5'-phosphotransferase, EC 2.7.1.48
   2 H(+) + dTDP + UMP(2-) ⇌ uridine + dTTP(3-)  (intracellular)
   Genes: BA_3009 or BA_3070 or BA_4608

57. deoxythymidine triphosphate:DNA deoxynucleotidyltransferase (DNA-directed), EC 2.7.7.7
   diphosphate(3-) + DNA ⇌ dTTP(3-) + DNA  (intracellular)
   Genes: BA_0002 or BA_0019 or BA_0028 or BA_2684 or BA_3672 or BA_3955 or BA_4548 or BA_4831 or BA_4849

58. ATP:dTDP phosphotransferase, EC 2.7.4.6
   H(+) + dTDP + ATP ⇌ dTTP(3-) + ADP  (intracellular)
   Genes: BA_1536

59. Uridine 5'-monophosphate phosphohydrolase, EC 3.1.3.1, 3.1.3.2, 3.1.3.25, 3.1.3.31, 3.1.3.5, 3.1.4.16
   H2O + UMP(2-) ⇌ uridine + phosphate  (intracellular)
   Genes: BA_3162 or BA_4322

60. Cytidine:orthophosphate alpha-D-ribosyltransferase, EC 2.4.2.2
   cytidine + phosphate ⇌ alpha-D-ribose 1-phosphate(2-) + cytosine  (intracellular)
   Genes: BA_1894 or BA_4307

61. Cytidine ribohydrolase, EC 3.2.2.1, 3.2.2.3, 3.2.2.8
   H2O + cytidine ⇌ beta-D-ribose + cytosine  (intracellular)
   Genes: BA_1894 or BA_4307

62. (S)-dihydroorotate:fumarate oxidoreductase, EC 1.3.98.1
   orotate + succinate(2-) ⇌ (S)-dihydroorotate + fumarate(2-)  (intracellular)
   Genes: BA_4023

63. (S)-dihydroorotate amidohydrolase, EC 3.5.2.3
   H2O + (S)-dihydroorotate ⇌ H(+) + N-carbamoyl-L-aspartate(2-)  (intracellular)
   Genes: BA_4027 or BA_5100

64. (S)-dihydroorotate:quinone oxidoreductase, EC 1.3.5.2
   orotate + a quinol ⇌ a quinone + (S)-dihydroorotate  (intracellular)
   Genes: BA_4023

65. (S)-dihydroorotate:NAD+ oxidoreductase, EC 1.3.1.14, 1.3.3.2, 1.3.99.11
   H(+) + NADH(2-) + orotate ⇌ (S)-dihydroorotate + NAD(+)  (intracellular)
   Genes: BA_4023

66. ATP:CDP phosphotransferase, EC 2.7.4.3, 2.7.4.6
   H(+) + CDP + ATP ⇌ CTP(3-) + ADP  (intracellular)
   Genes: BA_1536

67. ATP:CMP phosphotransferase, EC 2.7.4.14, 2.7.4.25, 2.7.4.3
   CDP + ADP ⇌ ATP + CMP  (intracellular)
   Genes: BA_1518

68. 2',3'-Cyclic UMP 3'-nucleotidohydrolase, EC 3.1.4.16
   H2O + 2',3'-cyclic UMP ⇌ H(+) + 3'-UMP  (intracellular)
   Genes: BA_4346

69. 2',3'-Cyclic CMP 3'-nucleotidohydrolase, EC 3.1.4.16
   H2O + 2',3'-cyclic CMP ⇌ H(+) + 3'-CMP  (intracellular)
   Genes: BA_4346

Genes: BA_1371, BA_1372, BA_1797, BA_3963, BA_1518, BA_4025, BA_4026, BA_4028, BA_4027, BA_5100, BA_4023, BA_4021, BA_3944, BA_0102, BA_0103, BA_0137, BA_4008, BA_5584, BA_1536, BA_5583, BA_4030, BA_5557, BA_3009, BA_3070, BA_4608, BA_3162, BA_4322, BA_1895, BA_2855, BA_3696, BA_4525, BA_1894, BA_4307, BA_0352, BA_1515, BA_5160, BA_5387, BA_3663, BA_0002, BA_0019, BA_0028, BA_2684, BA_3672, BA_3955, BA_4548, BA_4831, BA_4849, BA_0014, BA_4552, BA_4112, BA_4714, BA_0027, BA_5573, BA_1483, BA_4308, BA_2236, BA_4022, BA_4346